bin19.fa_assembly.RAST.mdl (vicru93/Community-scale-metabolic-modelling-in-AD): Reactions with no subsystem (part 1 of 2)
Organism: an organism or community that the file does not name
124 reactions and 330 genes.

1. FACOAL160(ISO) (rxn05250_c0), EC 6.2.1.3
   ATP + CoA + fa6 → PPi + AMP + fa6coa  (cytosol)
   Genes: bin19.fa_assembly.RAST.CDS.990 and bin19.fa_assembly.RAST.CDS.2504_mRNA and bin19.fa_assembly.RAST.CDS.990_mRNA and bin19.fa_assembly.RAST.CDS.2773_mRNA and bin19.fa_assembly.RAST.CDS.2471_mRNA and bin19.fa_assembly.RAST.CDS.2773 and bin19.fa_assembly.RAST.CDS.2471 and bin19.fa_assembly.RAST.CDS.2504

2. (S,S)-Butane-2,3-diol:NAD+ oxidoreductase (rxn02632_c0)
   NAD + (S,S)-2,3-Butanediol ⇌ NADH + H+ + (S)-Acetoin  (cytosol)
   Genes: bin19.fa_assembly.RAST.CDS.174 and bin19.fa_assembly.RAST.CDS.174_mRNA

3. [Acyl-carrier-protein] acetyltransferase (rxn05457_c0)
   CoA + Myristoyl-ACP ⇌ Myristoyl-CoA + ACP  (cytosol)
   Genes: bin19.fa_assembly.RAST.CDS.3069_mRNA and bin19.fa_assembly.RAST.CDS.2887_mRNA and bin19.fa_assembly.RAST.CDS.2887 and bin19.fa_assembly.RAST.CDS.3069

4. GramNegativeBiomass (bio1_biomass)
   0.0185166 DNA + 0.520917 Protein + 0.0580167 mRNA + 0.00665309 CoA + 0.00665309 ACP + 0.00665309 NAD + 0.00665309 NADP + 0.00665309 K+ + 0.00665309 Mg + 0.00665309 fe3 + 0.00665309 Ca2+ + 0.00665309 Cl- + 0.00665309 Co2+ + 0.00665309 Cu2+ + 0.00665309 FAD + 0.00665309 Fe2+ + 0.00665309 Mn2+ + 0.00665309 Sulfate + 0.00665309 Zn2+ + 0.00665309 Pyridoxal phosphate + 0.00665309 Riboflavin + 0.00665309 S-Adenosyl-L-methionine + 0.00665309 10-Formyltetrahydrofolate + 0.00665309 Tetrahydrofolate + 0.00665309 5-Methyltetrahydrofolate + 0.00665309 GSH + 0.00665309 Heme + 0.00665309 Siroheme + 0.00665309 Spermidine + 0.00665309 Putrescine + 0.00665309 TPP + 0.00665309 Ubiquinone-8 + 0.00665309 2-Demethylmenaquinone 8 + 0.00665309 Menaquinone 8 + 0.00665309 Calomide + 0.00665309 BIOT + 0.00665309 FMN + 0.00665309 UDP-N-acetylglucosamine + 0.0225795 Stearoylcardiolipin (B. subtilis) + 0.0225795 Phosphatidylglycerol dioctadecanoyl + 0.0225795 phosphatidylethanolamine dioctadecanoyl + 0.00300115 Stearoyllipoteichoic acid (n=24), linked, unsubstituted + 0.00300115 Stearoyllipoteichoic acid (n=24), linked, glucose substituted + 0.00300115 Stearoyllipoteichoic acid (n=24), linked, N-acetyl-D-glucosamine + 0.00300115 Stearoyllipoteichoic acid (n=24), linked, D-alanine substituted + 0.00300115 glycerol teichoic acid (n=45), linked, unsubstituted + 0.00300115 glycerol teichoic acid (n=45), linked, D-ala substituted + 0.00300115 glycerol teichoic acid (n=45), linked, glucose substituted + 0.00300115 tcam + 0.00300115 Bactoprenyl diphosphate + 0.00300115 Peptidoglycan polymer (n subunits) + 40 ATP + 40 H2O → 0.00665309 apo-ACP + 39.9933 Phosphate + 0.00665309 Dimethylbenzimidazole + 0.00665309 Cobinamide + 0.0120046 Peptidoglycan polymer (n-1 subunits) + 40 ADP + 40 H+ + Biomass  (cytosol)

5. Teichoic acid (glucose substituted) export (rxn10195_c0), EC 3.6.3.40
   Prenol-45n teichoic acid-glucose substituted + Peptidoglycan polymer (n-1 subunits) ⇌ H+ + Undecaprenylphosphate + glycerol teichoic acid (n=45), linked, glucose substituted  (cytosol)
   Genes: bin19.fa_assembly.RAST.CDS.1023_mRNA and bin19.fa_assembly.RAST.CDS.1023

6. Teichoic acid (unsubstituted) export (rxn10194_c0), EC 3.6.3.40
   Prenol-45n teichoic acid + Peptidoglycan polymer (n-1 subunits) ⇌ H+ + Undecaprenylphosphate + glycerol teichoic acid (n=45), linked, unsubstituted  (cytosol)
   Genes: bin19.fa_assembly.RAST.CDS.1023_mRNA and bin19.fa_assembly.RAST.CDS.1023

7. Teichoic acid (D-alanine substituted) export (rxn10196_c0), EC 3.6.3.40
   Prenol-45n teichoic acid-alanine substituted + Peptidoglycan polymer (n-1 subunits) ⇌ H+ + Undecaprenylphosphate + glycerol teichoic acid (n=45), linked, D-ala substituted  (cytosol)
   Genes: bin19.fa_assembly.RAST.CDS.1023_mRNA and bin19.fa_assembly.RAST.CDS.1023

8. Peptidoglycan subunit synthesis (rxn10199_c0)
   Undecaprenyl-diphospho-N-acetylmuramoyl--N-acetylglucosamine-L-ala-D-glu-meso-2-6-diaminopimeloyl-D-ala-D-ala + Peptidoglycan polymer (n-1 subunits) ⇌ Bactoprenyl diphosphate + Peptidoglycan polymer (n subunits)  (cytosol)
   Genes: bin19.fa_assembly.RAST.CDS.2133 and bin19.fa_assembly.RAST.CDS.2852

9. isohexadecanoyl-phosphatidate cytidylyltransferase (rxn10225_c0), EC 2.7.7.41
   CTP + 1,2-diisohexadecanoyl-sn-glycerol 3-phosphate → PPi + H+ + CDP-1,2-diisohexadecanoylglycerol  (cytosol)
   Genes: bin19.fa_assembly.RAST.CDS.172 and bin19.fa_assembly.RAST.CDS.172_mRNA

10. isohexadecanoyl-CDPdiacylglycerol-serine O-phosphatidyltransferase (rxn10231_c0), EC 2.7.8.8
   L-Serine + CDP-1,2-diisohexadecanoylglycerol → CMP + 2 H+ + Diisohexadecanoylphosphatidylserine  (cytosol)
   Genes: bin19.fa_assembly.RAST.CDS.1315 and bin19.fa_assembly.RAST.CDS.1315_mRNA

11. isohexadecanoyl-CDPdiacylglycerol:sn-glycerol-3-phosphate 3-phosphatidyltransferase (rxn10264_c0), EC 2.7.8.5
   Glycerol-3-phosphate + CDP-1,2-diisohexadecanoylglycerol ⇌ CMP + Diisohexadecanoylphosphatidylglycerophosphate  (cytosol)
   Genes: bin19.fa_assembly.RAST.CDS.1991_mRNA and bin19.fa_assembly.RAST.CDS.2182_mRNA and bin19.fa_assembly.RAST.CDS.2182 and bin19.fa_assembly.RAST.CDS.285 and bin19.fa_assembly.RAST.CDS.1991 and bin19.fa_assembly.RAST.CDS.285_mRNA

12. Gly-Phe aminopeptidase (rxn12846_c0), EC 3.4.11.2
   H2O + Gly-Phe ⇌ Glycine + L-Phenylalanine  (cytosol)
   Genes: (bin19.fa_assembly.RAST.CDS.2147_mRNA and bin19.fa_assembly.RAST.CDS.1393_mRNA and bin19.fa_assembly.RAST.CDS.2147 and bin19.fa_assembly.RAST.CDS.1393) or (bin19.fa_assembly.RAST.CDS.988_mRNA and bin19.fa_assembly.RAST.CDS.988) or bin19.fa_assembly.RAST.CDS.1633 or bin19.fa_assembly.RAST.CDS.1633

13. aminopeptidase (rxn12641_c0), EC 3.4.13.18
   H2O + L-alanylglycine ⇌ Glycine + L-Alanine  (cytosol)
   Genes: (bin19.fa_assembly.RAST.CDS.2147_mRNA and bin19.fa_assembly.RAST.CDS.1393_mRNA and bin19.fa_assembly.RAST.CDS.2147 and bin19.fa_assembly.RAST.CDS.1393) or (bin19.fa_assembly.RAST.CDS.988_mRNA and bin19.fa_assembly.RAST.CDS.988) or bin19.fa_assembly.RAST.CDS.1633 or bin19.fa_assembly.RAST.CDS.1633

14. Gly-Try aminopeptidase (rxn12847_c0), EC 3.4.11.2
   H2O + Gly-Tyr ⇌ Glycine + L-Tyrosine  (cytosol)
   Genes: (bin19.fa_assembly.RAST.CDS.2147_mRNA and bin19.fa_assembly.RAST.CDS.1393_mRNA and bin19.fa_assembly.RAST.CDS.2147 and bin19.fa_assembly.RAST.CDS.1393) or (bin19.fa_assembly.RAST.CDS.988_mRNA and bin19.fa_assembly.RAST.CDS.988) or bin19.fa_assembly.RAST.CDS.1633 or bin19.fa_assembly.RAST.CDS.1633

15. aminopeptidase (rxn12646_c0), EC 3.4.13.18
   H2O + Gly-Gln ⇌ Glycine + L-Glutamine  (cytosol)
   Genes: (bin19.fa_assembly.RAST.CDS.2147_mRNA and bin19.fa_assembly.RAST.CDS.1393_mRNA and bin19.fa_assembly.RAST.CDS.2147 and bin19.fa_assembly.RAST.CDS.1393) or (bin19.fa_assembly.RAST.CDS.988_mRNA and bin19.fa_assembly.RAST.CDS.988) or bin19.fa_assembly.RAST.CDS.1633 or bin19.fa_assembly.RAST.CDS.1633

16. Gly-Cys aminopeptidase (rxn12844_c0), EC 3.4.11.2
   H2O + Gly-Cys ⇌ Glycine + L-Cysteine  (cytosol)
   Genes: (bin19.fa_assembly.RAST.CDS.2147_mRNA and bin19.fa_assembly.RAST.CDS.1393_mRNA and bin19.fa_assembly.RAST.CDS.2147 and bin19.fa_assembly.RAST.CDS.1393) or (bin19.fa_assembly.RAST.CDS.988_mRNA and bin19.fa_assembly.RAST.CDS.988) or bin19.fa_assembly.RAST.CDS.1633 or bin19.fa_assembly.RAST.CDS.1633

17. Protein synthesis (B. subtilis) (rxn05296_c0)
   0.493258 L-Glutamate + 27.0994 H2O + 34.842 ATP + 0.773571 Glycine + 0.505647 L-Alanine + 0.611733 L-Lysine + 0.280313 L-Aspartate + 0.365491 L-Arginine + 0.493258 L-Glutamine + 0.409629 L-Serine + 0.214494 L-Methionine + 0.102988 L-Tryptophan + 0.332968 L-Phenylalanine + 0.209848 L-Tyrosine + 0.107634 L-Cysteine + 0.656645 L-Leucine + 0.154869 L-Histidine + 0.304318 L-Proline + 0.280313 L-Asparagine + 0.581533 L-Valine + 0.353101 L-Threonine + 0.511068 L-Isoleucine → Protein + 34.842 ADP + 34.842 Phosphate + 34.842 H+  (cytosol)
   Genes: bin19.fa_assembly.RAST.CDS.1822_mRNA and bin19.fa_assembly.RAST.CDS.3093 and bin19.fa_assembly.RAST.CDS.2428_mRNA and bin19.fa_assembly.RAST.CDS.1652_mRNA and bin19.fa_assembly.RAST.CDS.1159 and bin19.fa_assembly.RAST.CDS.1433 and bin19.fa_assembly.RAST.CDS.1403_mRNA and bin19.fa_assembly.RAST.CDS.2183 and bin19.fa_assembly.RAST.CDS.2013 and bin19.fa_assembly.RAST.CDS.744 and bin19.fa_assembly.RAST.CDS.594 and bin19.fa_assembly.RAST.CDS.2014 and bin19.fa_assembly.RAST.CDS.1402 and bin19.fa_assembly.RAST.CDS.1154 and bin19.fa_assembly.RAST.CDS.1195 and bin19.fa_assembly.RAST.CDS.2562 and bin19.fa_assembly.RAST.CDS.1572_mRNA and bin19.fa_assembly.RAST.CDS.3203_mRNA and bin19.fa_assembly.RAST.CDS.3086 and bin19.fa_assembly.RAST.CDS.867 and bin19.fa_assembly.RAST.CDS.1683 and bin19.fa_assembly.RAST.CDS.1158 and bin19.fa_assembly.RAST.CDS.1157_mRNA and bin19.fa_assembly.RAST.CDS.745_mRNA and bin19.fa_assembly.RAST.CDS.1959 and bin19.fa_assembly.RAST.CDS.1167_mRNA and bin19.fa_assembly.RAST.CDS.1197 and bin19.fa_assembly.RAST.CDS.2823 and bin19.fa_assembly.RAST.CDS.2562_mRNA and bin19.fa_assembly.RAST.CDS.2104_mRNA and bin19.fa_assembly.RAST.CDS.1168_mRNA and bin19.fa_assembly.RAST.CDS.2980 and bin19.fa_assembly.RAST.CDS.1154_mRNA and bin19.fa_assembly.RAST.CDS.747 and bin19.fa_assembly.RAST.CDS.1150_mRNA and bin19.fa_assembly.RAST.CDS.2853_mRNA and bin19.fa_assembly.RAST.CDS.2104 and bin19.fa_assembly.RAST.CDS.858_mRNA and bin19.fa_assembly.RAST.CDS.745 and bin19.fa_assembly.RAST.CDS.2198 and bin19.fa_assembly.RAST.CDS.1652 and bin19.fa_assembly.RAST.CDS.1167 and bin19.fa_assembly.RAST.CDS.1164_mRNA and bin19.fa_assembly.RAST.CDS.1194 and bin19.fa_assembly.RAST.CDS.1000 and bin19.fa_assembly.RAST.CDS.76 and bin19.fa_assembly.RAST.CDS.2311_mRNA and bin19.fa_assembly.RAST.CDS.1957_mRNA and bin19.fa_assembly.RAST.CDS.1683_mRNA and bin19.fa_assembly.RAST.CDS.2014_mRNA and bin19.fa_assembly.RAST.CDS.1000_mRNA and bin19.fa_assembly.RAST.CDS.747_mRNA and bin19.fa_assembly.RAST.CDS.2272_mRNA and bin19.fa_assembly.RAST.CDS.1490_mRNA and bin19.fa_assembly.RAST.CDS.1957 and bin19.fa_assembly.RAST.CDS.2095_mRNA and bin19.fa_assembly.RAST.CDS.1491 and bin19.fa_assembly.RAST.CDS.1653_mRNA and bin19.fa_assembly.RAST.CDS.1490 and bin19.fa_assembly.RAST.CDS.2094_mRNA and bin19.fa_assembly.RAST.CDS.1491_mRNA and bin19.fa_assembly.RAST.CDS.2744 and bin19.fa_assembly.RAST.CDS.2875_mRNA and bin19.fa_assembly.RAST.CDS.1160 and bin19.fa_assembly.RAST.CDS.4_mRNA and bin19.fa_assembly.RAST.CDS.1169_mRNA and bin19.fa_assembly.RAST.CDS.2176 and bin19.fa_assembly.RAST.CDS.3087 and bin19.fa_assembly.RAST.CDS.2183_mRNA and bin19.fa_assembly.RAST.CDS.1684 and bin19.fa_assembly.RAST.CDS.1723_mRNA and bin19.fa_assembly.RAST.CDS.2272 and bin19.fa_assembly.RAST.CDS.867_mRNA and bin19.fa_assembly.RAST.CDS.1550_mRNA and bin19.fa_assembly.RAST.CDS.1161 and bin19.fa_assembly.RAST.CDS.1778_mRNA and bin19.fa_assembly.RAST.CDS.2874_mRNA and bin19.fa_assembly.RAST.CDS.1164 and bin19.fa_assembly.RAST.CDS.1824_mRNA and bin19.fa_assembly.RAST.CDS.2419_mRNA and bin19.fa_assembly.RAST.CDS.1170 and bin19.fa_assembly.RAST.CDS.746_mRNA and bin19.fa_assembly.RAST.CDS.1037 and bin19.fa_assembly.RAST.CDS.746 and bin19.fa_assembly.RAST.CDS.2744_mRNA and bin19.fa_assembly.RAST.CDS.2875 and bin19.fa_assembly.RAST.CDS.2419 and bin19.fa_assembly.RAST.CDS.1571_mRNA and bin19.fa_assembly.RAST.CDS.1768_mRNA and bin19.fa_assembly.RAST.CDS.1165_mRNA and bin19.fa_assembly.RAST.CDS.3085 and bin19.fa_assembly.RAST.CDS.2974_mRNA and bin19.fa_assembly.RAST.CDS.1157 and bin19.fa_assembly.RAST.CDS.1160_mRNA and bin19.fa_assembly.RAST.CDS.1778 and bin19.fa_assembly.RAST.CDS.3116_mRNA and bin19.fa_assembly.RAST.CDS.1694_mRNA and bin19.fa_assembly.RAST.CDS.2094 and bin19.fa_assembly.RAST.CDS.157_mRNA and bin19.fa_assembly.RAST.CDS.4 and bin19.fa_assembly.RAST.CDS.2095 and bin19.fa_assembly.RAST.CDS.1169 and bin19.fa_assembly.RAST.CDS.1161_mRNA and bin19.fa_assembly.RAST.CDS.1552 and bin19.fa_assembly.RAST.CDS.2311 and bin19.fa_assembly.RAST.CDS.1723 and bin19.fa_assembly.RAST.CDS.3087_mRNA and bin19.fa_assembly.RAST.CDS.1162 and bin19.fa_assembly.RAST.CDS.1162_mRNA and bin19.fa_assembly.RAST.CDS.589 and bin19.fa_assembly.RAST.CDS.1768 and bin19.fa_assembly.RAST.CDS.3093_mRNA and bin19.fa_assembly.RAST.CDS.1166 and bin19.fa_assembly.RAST.CDS.1163 and bin19.fa_assembly.RAST.CDS.1572 and bin19.fa_assembly.RAST.CDS.2505_mRNA and bin19.fa_assembly.RAST.CDS.1159_mRNA and bin19.fa_assembly.RAST.CDS.743 and bin19.fa_assembly.RAST.CDS.429 and bin19.fa_assembly.RAST.CDS.1168 and bin19.fa_assembly.RAST.CDS.2823_mRNA and bin19.fa_assembly.RAST.CDS.1403 and bin19.fa_assembly.RAST.CDS.1684_mRNA and bin19.fa_assembly.RAST.CDS.76_mRNA and bin19.fa_assembly.RAST.CDS.858 and bin19.fa_assembly.RAST.CDS.2198_mRNA and bin19.fa_assembly.RAST.CDS.424_mRNA and bin19.fa_assembly.RAST.CDS.1507_mRNA and bin19.fa_assembly.RAST.CDS.157 and bin19.fa_assembly.RAST.CDS.1653 and bin19.fa_assembly.RAST.CDS.3166_mRNA and bin19.fa_assembly.RAST.CDS.1158_mRNA and bin19.fa_assembly.RAST.CDS.3203 and bin19.fa_assembly.RAST.CDS.1037_mRNA and bin19.fa_assembly.RAST.CDS.1507 and bin19.fa_assembly.RAST.CDS.1165 and bin19.fa_assembly.RAST.CDS.3086_mRNA and bin19.fa_assembly.RAST.CDS.2972 and bin19.fa_assembly.RAST.CDS.1402_mRNA and bin19.fa_assembly.RAST.CDS.3166 and bin19.fa_assembly.RAST.CDS.2428 and bin19.fa_assembly.RAST.CDS.1959_mRNA and bin19.fa_assembly.RAST.CDS.1198 and bin19.fa_assembly.RAST.CDS.1170_mRNA and bin19.fa_assembly.RAST.CDS.594_mRNA and bin19.fa_assembly.RAST.CDS.2853 and bin19.fa_assembly.RAST.CDS.3116 and bin19.fa_assembly.RAST.CDS.1550 and bin19.fa_assembly.RAST.CDS.713 and bin19.fa_assembly.RAST.CDS.2874 and bin19.fa_assembly.RAST.CDS.2505 and bin19.fa_assembly.RAST.CDS.1323 and bin19.fa_assembly.RAST.CDS.429_mRNA and bin19.fa_assembly.RAST.CDS.1694 and bin19.fa_assembly.RAST.CDS.1150 and bin19.fa_assembly.RAST.CDS.1552_mRNA and bin19.fa_assembly.RAST.CDS.1571 and bin19.fa_assembly.RAST.CDS.1822 and bin19.fa_assembly.RAST.CDS.1824 and bin19.fa_assembly.RAST.CDS.1166_mRNA and bin19.fa_assembly.RAST.CDS.743_mRNA and bin19.fa_assembly.RAST.CDS.2974 and bin19.fa_assembly.RAST.CDS.744_mRNA and bin19.fa_assembly.RAST.CDS.424

18. Gly-Leu aminopeptidase (rxn12845_c0), EC 3.4.11.2
   H2O + Gly-Leu ⇌ Glycine + L-Leucine  (cytosol)
   Genes: (bin19.fa_assembly.RAST.CDS.2147_mRNA and bin19.fa_assembly.RAST.CDS.1393_mRNA and bin19.fa_assembly.RAST.CDS.2147 and bin19.fa_assembly.RAST.CDS.1393) or (bin19.fa_assembly.RAST.CDS.988_mRNA and bin19.fa_assembly.RAST.CDS.988) or bin19.fa_assembly.RAST.CDS.1633 or bin19.fa_assembly.RAST.CDS.1633

19. aminopeptidase (rxn12635_c0), EC 3.4.13.18
   H2O + Gly-Met ⇌ Glycine + L-Methionine  (cytosol)
   Genes: (bin19.fa_assembly.RAST.CDS.2147_mRNA and bin19.fa_assembly.RAST.CDS.1393_mRNA and bin19.fa_assembly.RAST.CDS.2147 and bin19.fa_assembly.RAST.CDS.1393) or (bin19.fa_assembly.RAST.CDS.988_mRNA and bin19.fa_assembly.RAST.CDS.988) or bin19.fa_assembly.RAST.CDS.1633 or bin19.fa_assembly.RAST.CDS.1633

20. methionyl aminopeptidase (rxn12645_c0)
   H2O + gly-asn-L ⇌ Glycine + L-Asparagine  (cytosol)
   Genes: (bin19.fa_assembly.RAST.CDS.2147_mRNA and bin19.fa_assembly.RAST.CDS.1393_mRNA and bin19.fa_assembly.RAST.CDS.2147 and bin19.fa_assembly.RAST.CDS.1393) or (bin19.fa_assembly.RAST.CDS.988_mRNA and bin19.fa_assembly.RAST.CDS.988) or bin19.fa_assembly.RAST.CDS.1633 or bin19.fa_assembly.RAST.CDS.1633

21. methionyl aminopeptidase (rxn12636_c0)
   H2O + H+ + met-L-ala-L ⇌ L-Alanine + L-Methionine  (cytosol)
   Genes: (bin19.fa_assembly.RAST.CDS.2147_mRNA and bin19.fa_assembly.RAST.CDS.1393_mRNA and bin19.fa_assembly.RAST.CDS.2147 and bin19.fa_assembly.RAST.CDS.1393) or (bin19.fa_assembly.RAST.CDS.988_mRNA and bin19.fa_assembly.RAST.CDS.988) or bin19.fa_assembly.RAST.CDS.1633 or bin19.fa_assembly.RAST.CDS.1633

22. methionyl aminopeptidase (rxn12644_c0)
   H2O + ala-L-Thr-L ⇌ L-Alanine + L-Threonine  (cytosol)
   Genes: (bin19.fa_assembly.RAST.CDS.2147_mRNA and bin19.fa_assembly.RAST.CDS.1393_mRNA and bin19.fa_assembly.RAST.CDS.2147 and bin19.fa_assembly.RAST.CDS.1393) or (bin19.fa_assembly.RAST.CDS.988_mRNA and bin19.fa_assembly.RAST.CDS.988) or bin19.fa_assembly.RAST.CDS.1633 or bin19.fa_assembly.RAST.CDS.1633

23. aminopeptidase (rxn12639_c0), EC 3.4.13.18
   H2O + Ala-Gln ⇌ L-Alanine + L-Glutamine  (cytosol)
   Genes: bin19.fa_assembly.RAST.CDS.988_mRNA and bin19.fa_assembly.RAST.CDS.988

24. methionyl aminopeptidase (rxn12640_c0)
   H2O + ala-L-glu-L ⇌ L-Glutamate + L-Alanine  (cytosol)
   Genes: (bin19.fa_assembly.RAST.CDS.2147_mRNA and bin19.fa_assembly.RAST.CDS.1393_mRNA and bin19.fa_assembly.RAST.CDS.2147 and bin19.fa_assembly.RAST.CDS.1393) or (bin19.fa_assembly.RAST.CDS.988_mRNA and bin19.fa_assembly.RAST.CDS.988) or bin19.fa_assembly.RAST.CDS.1633 or bin19.fa_assembly.RAST.CDS.1633

25. 10-Formyltetrahydrofolate:L-glutamate ligase (ADP-forming) (rxn01210_c0), EC 6.3.2.17, 6.3.2.12
   ATP + L-Glutamate + 10-Formyltetrahydrofolate → ADP + Phosphate + H+ + 10-Formyl-THF-L-glutamate  (cytosol)
   Genes: bin19.fa_assembly.RAST.CDS.2565

26. aminopeptidase (rxn12633_c0), EC 3.4.13.18
   H2O + ala-L-asp-L ⇌ L-Alanine + L-Aspartate  (cytosol)
   Genes: (bin19.fa_assembly.RAST.CDS.2147_mRNA and bin19.fa_assembly.RAST.CDS.1393_mRNA and bin19.fa_assembly.RAST.CDS.2147 and bin19.fa_assembly.RAST.CDS.1393) or (bin19.fa_assembly.RAST.CDS.988_mRNA and bin19.fa_assembly.RAST.CDS.988) or bin19.fa_assembly.RAST.CDS.1633 or bin19.fa_assembly.RAST.CDS.1633

27. aminopeptidase (rxn12642_c0), EC 3.4.13.18
   H2O + Ala-His ⇌ L-Alanine + L-Histidine  (cytosol)
   Genes: (bin19.fa_assembly.RAST.CDS.2147_mRNA and bin19.fa_assembly.RAST.CDS.1393_mRNA and bin19.fa_assembly.RAST.CDS.2147 and bin19.fa_assembly.RAST.CDS.1393) or (bin19.fa_assembly.RAST.CDS.988_mRNA and bin19.fa_assembly.RAST.CDS.988) or bin19.fa_assembly.RAST.CDS.1633 or bin19.fa_assembly.RAST.CDS.1633

28. 13-methyl-3-oxo-tetra-decanoyl-ACP:NADP+ oxidoreductase (rxn05401_c0), EC 1.1.1.0
   NADPH + H+ + 13-methyl-3-oxo-tetra-decanoyl-ACP ⇌ NADP + 13-methyl-3-hydroxy-tetra-decanoyl-ACP  (cytosol)
   Genes: bin19.fa_assembly.RAST.CDS.814 and bin19.fa_assembly.RAST.CDS.814_mRNA and bin19.fa_assembly.RAST.CDS.505_mRNA and bin19.fa_assembly.RAST.CDS.1907_mRNA and bin19.fa_assembly.RAST.CDS.2922_mRNA and bin19.fa_assembly.RAST.CDS.2068 and bin19.fa_assembly.RAST.CDS.2184_mRNA and bin19.fa_assembly.RAST.CDS.1907 and bin19.fa_assembly.RAST.CDS.505 and bin19.fa_assembly.RAST.CDS.2068_mRNA and bin19.fa_assembly.RAST.CDS.1662_mRNA and bin19.fa_assembly.RAST.CDS.2184 and bin19.fa_assembly.RAST.CDS.1662 and bin19.fa_assembly.RAST.CDS.2922

29. 8-methyl-3-oxo-nonanoyl-ACP:NADP+ oxidoreductase (rxn05418_c0), EC 1.1.1.0
   NADPH + H+ + 8-methyl-3-oxo-nonanoyl-ACP ⇌ NADP + 8-methyl-3-hydroxy-nonanoyl-ACP  (cytosol)
   Genes: bin19.fa_assembly.RAST.CDS.814 and bin19.fa_assembly.RAST.CDS.814_mRNA and bin19.fa_assembly.RAST.CDS.505_mRNA and bin19.fa_assembly.RAST.CDS.1907_mRNA and bin19.fa_assembly.RAST.CDS.2922_mRNA and bin19.fa_assembly.RAST.CDS.2068 and bin19.fa_assembly.RAST.CDS.2184_mRNA and bin19.fa_assembly.RAST.CDS.1907 and bin19.fa_assembly.RAST.CDS.505 and bin19.fa_assembly.RAST.CDS.2068_mRNA and bin19.fa_assembly.RAST.CDS.1662_mRNA and bin19.fa_assembly.RAST.CDS.2184 and bin19.fa_assembly.RAST.CDS.1662 and bin19.fa_assembly.RAST.CDS.2922

30. NAD kinase (dTTP) (rxn10060_c0), EC 2.7.1.23
   NAD + TTP → NADP + H+ + dTDP  (cytosol)
   Genes: bin19.fa_assembly.RAST.CDS.1383_mRNA and bin19.fa_assembly.RAST.CDS.1383

31. palmitoyl-lipoteichoic acid synthesis (n=24), linked, N-acetylglucosamine substituted (rxn10307_c0), EC 2.7.8.-
   24 UDP-N-acetylglucosamine + Palmitoyllipoteichoic acid (n=24), linked, unsubstituted ⇌ 24 UDP + Palmitoyllipoteichoic acid (n=24), linked, N-acetyl-D-glucosamine  (cytosol)
   Genes: bin19.fa_assembly.RAST.CDS.2245 and bin19.fa_assembly.RAST.CDS.75_mRNA and bin19.fa_assembly.RAST.CDS.2245_mRNA and bin19.fa_assembly.RAST.CDS.1654_mRNA and bin19.fa_assembly.RAST.CDS.1654 and bin19.fa_assembly.RAST.CDS.75

32. methionyl aminopeptidase (rxn12638_c0)
   H2O + gly-pro-L → Glycine + L-Proline  (cytosol)
   Genes: (bin19.fa_assembly.RAST.CDS.2147_mRNA and bin19.fa_assembly.RAST.CDS.1393_mRNA and bin19.fa_assembly.RAST.CDS.2147 and bin19.fa_assembly.RAST.CDS.1393) or (bin19.fa_assembly.RAST.CDS.988_mRNA and bin19.fa_assembly.RAST.CDS.988) or bin19.fa_assembly.RAST.CDS.1633 or bin19.fa_assembly.RAST.CDS.1633

33. FACOAL150(anteiso) (rxn05248_c0), EC 6.2.1.3
   ATP + CoA + fa4 → PPi + AMP + fa4coa  (cytosol)
   Genes: bin19.fa_assembly.RAST.CDS.990 and bin19.fa_assembly.RAST.CDS.2504_mRNA and bin19.fa_assembly.RAST.CDS.990_mRNA and bin19.fa_assembly.RAST.CDS.2773_mRNA and bin19.fa_assembly.RAST.CDS.2471_mRNA and bin19.fa_assembly.RAST.CDS.2773 and bin19.fa_assembly.RAST.CDS.2471 and bin19.fa_assembly.RAST.CDS.2504

34. isotetradecanoyl-phosphatidate cytidylyltransferase (rxn10222_c0), EC 2.7.7.41
   CTP + 1,2-diisotetradecanoyl-sn-glycerol 3-phosphate → PPi + H+ + CDP-1,2-diisotetradecanoylglycerol  (cytosol)
   Genes: bin19.fa_assembly.RAST.CDS.172 and bin19.fa_assembly.RAST.CDS.172_mRNA

35. isotetradecanoyl-CDPdiacylglycerol-serine O-phosphatidyltransferase (rxn10228_c0), EC 2.7.8.8
   L-Serine + CDP-1,2-diisotetradecanoylglycerol → CMP + 2 H+ + Diisotetradecanoylphosphatidylserine  (cytosol)
   Genes: bin19.fa_assembly.RAST.CDS.1315 and bin19.fa_assembly.RAST.CDS.1315_mRNA

36. isotetradecanoyl-CDPdiacylglycerol:sn-glycerol-3-phosphate 3-phosphatidyltransferase (rxn10261_c0), EC 2.7.8.5
   Glycerol-3-phosphate + CDP-1,2-diisotetradecanoylglycerol ⇌ CMP + Diisotetradecanoylphosphatidylglycerophosphate  (cytosol)
   Genes: bin19.fa_assembly.RAST.CDS.1991_mRNA and bin19.fa_assembly.RAST.CDS.2182_mRNA and bin19.fa_assembly.RAST.CDS.2182 and bin19.fa_assembly.RAST.CDS.285 and bin19.fa_assembly.RAST.CDS.1991 and bin19.fa_assembly.RAST.CDS.285_mRNA

37. anteisopentadecanoyl-lipoteichoic acid synthesis (n=24), linked, N-acetylglucosamine substituted (rxn10314_c0), EC 2.7.8.-
   24 UDP-N-acetylglucosamine + Anteisopentadecanoyllipoteichoic acid (n=24), linked, unsubstituted ⇌ 24 UDP + Anteisopentadecanoyllipoteichoic acid (n=24), linked, N-acetyl-D-glucosamine  (cytosol)
   Genes: bin19.fa_assembly.RAST.CDS.2245 and bin19.fa_assembly.RAST.CDS.75_mRNA and bin19.fa_assembly.RAST.CDS.2245_mRNA and bin19.fa_assembly.RAST.CDS.1654_mRNA and bin19.fa_assembly.RAST.CDS.1654 and bin19.fa_assembly.RAST.CDS.75

38. 4-methyl-3-oxo-pentanoyl-ACP:NADP+ oxidoreductase (rxn05410_c0), EC 1.1.1.0
   NADPH + H+ + 4-methyl-3-oxo-pentanoyl-ACP ⇌ NADP + 4-methyl-3-hydroxy-pentanoyl-ACP  (cytosol)
   Genes: bin19.fa_assembly.RAST.CDS.814 and bin19.fa_assembly.RAST.CDS.814_mRNA and bin19.fa_assembly.RAST.CDS.505_mRNA and bin19.fa_assembly.RAST.CDS.1907_mRNA and bin19.fa_assembly.RAST.CDS.2922_mRNA and bin19.fa_assembly.RAST.CDS.2068 and bin19.fa_assembly.RAST.CDS.2184_mRNA and bin19.fa_assembly.RAST.CDS.1907 and bin19.fa_assembly.RAST.CDS.505 and bin19.fa_assembly.RAST.CDS.2068_mRNA and bin19.fa_assembly.RAST.CDS.1662_mRNA and bin19.fa_assembly.RAST.CDS.2184 and bin19.fa_assembly.RAST.CDS.1662 and bin19.fa_assembly.RAST.CDS.2922

39. 10-methyl-3-oxo-undecanoyl-ACP:NADP+ oxidoreductase (rxn05422_c0), EC 1.1.1.0
   NADPH + H+ + 10-methyl-3-oxo-undecanoyl-ACP ⇌ NADP + 10-methyl-3-hydroxy-undecanoyl-ACP  (cytosol)
   Genes: bin19.fa_assembly.RAST.CDS.814 and bin19.fa_assembly.RAST.CDS.814_mRNA and bin19.fa_assembly.RAST.CDS.505_mRNA and bin19.fa_assembly.RAST.CDS.1907_mRNA and bin19.fa_assembly.RAST.CDS.2922_mRNA and bin19.fa_assembly.RAST.CDS.2068 and bin19.fa_assembly.RAST.CDS.2184_mRNA and bin19.fa_assembly.RAST.CDS.1907 and bin19.fa_assembly.RAST.CDS.505 and bin19.fa_assembly.RAST.CDS.2068_mRNA and bin19.fa_assembly.RAST.CDS.1662_mRNA and bin19.fa_assembly.RAST.CDS.2184 and bin19.fa_assembly.RAST.CDS.1662 and bin19.fa_assembly.RAST.CDS.2922

40. 5-methyl-3-oxo-hexanoyl-ACP:NADP+ oxidoreductase (rxn05385_c0), EC 1.1.1.0
   NADPH + H+ + 5-methyl-3-oxo-hexanoyl-ACP ⇌ NADP + 5-methyl-3-hydroxy-hexanoyl-ACP  (cytosol)
   Genes: bin19.fa_assembly.RAST.CDS.814 and bin19.fa_assembly.RAST.CDS.814_mRNA and bin19.fa_assembly.RAST.CDS.505_mRNA and bin19.fa_assembly.RAST.CDS.1907_mRNA and bin19.fa_assembly.RAST.CDS.2922_mRNA and bin19.fa_assembly.RAST.CDS.2068 and bin19.fa_assembly.RAST.CDS.2184_mRNA and bin19.fa_assembly.RAST.CDS.1907 and bin19.fa_assembly.RAST.CDS.505 and bin19.fa_assembly.RAST.CDS.2068_mRNA and bin19.fa_assembly.RAST.CDS.1662_mRNA and bin19.fa_assembly.RAST.CDS.2184 and bin19.fa_assembly.RAST.CDS.1662 and bin19.fa_assembly.RAST.CDS.2922

41. 5-methyl-3-hydroxy-hexanoyl-ACP hydro-lyase (rxn05386_c0), EC 4.2.1.0
   5-methyl-3-hydroxy-hexanoyl-ACP ⇌ H2O + 5-methyl-trans-hex-2-enoyl-ACP  (cytosol)
   Genes: bin19.fa_assembly.RAST.CDS.2891 and bin19.fa_assembly.RAST.CDS.2891_mRNA

42. Acetyl-CoA:carbon-dioxide ligase (ADP-forming) (rxn06673_c0), EC 6.4.1.2
   Acetyl-CoA + Carboxybiotin-carboxyl-carrier protein → Malonyl-CoA + Holo-[carboxylase]  (cytosol)
   Genes: bin19.fa_assembly.RAST.CDS.2987_mRNA and bin19.fa_assembly.RAST.CDS.2893_mRNA and bin19.fa_assembly.RAST.CDS.2987 and bin19.fa_assembly.RAST.CDS.2893 and bin19.fa_assembly.RAST.CDS.1083

43. Isomaltose 6-alpha-D-glucanohydrolase (rxn01259_c0), EC 3.2.1.10
   H2O + Brachiose → 2 D-Glucose  (cytosol)
   Genes: bin19.fa_assembly.RAST.CDS.1279_mRNA and bin19.fa_assembly.RAST.CDS.1279

44. beta-glucosidase (methyl-alpha-D-glucoside) (rxn09978_c0), EC 3.2.1.21
   H2O + alpha-Methyl-D-glucoside ⇌ D-Glucose + Methanol  (cytosol)
   Genes: bin19.fa_assembly.RAST.CDS.2137_mRNA and bin19.fa_assembly.RAST.CDS.1624 and bin19.fa_assembly.RAST.CDS.2790_mRNA and bin19.fa_assembly.RAST.CDS.2137 and bin19.fa_assembly.RAST.CDS.901_mRNA and bin19.fa_assembly.RAST.CDS.901 and bin19.fa_assembly.RAST.CDS.2790 and bin19.fa_assembly.RAST.CDS.1624_mRNA

45. beta-glucosidase (rxn09979_c0), EC 3.2.1.21
   H2O + beta-Methylglucoside ⇌ D-Glucose + Methanol  (cytosol)
   Genes: bin19.fa_assembly.RAST.CDS.2137_mRNA and bin19.fa_assembly.RAST.CDS.1624 and bin19.fa_assembly.RAST.CDS.2790_mRNA and bin19.fa_assembly.RAST.CDS.2137 and bin19.fa_assembly.RAST.CDS.901_mRNA and bin19.fa_assembly.RAST.CDS.901 and bin19.fa_assembly.RAST.CDS.2790 and bin19.fa_assembly.RAST.CDS.1624_mRNA

46. 7-methyl-3-oxo-octanoyl-ACP:NADP+ oxidoreductase (rxn05389_c0), EC 1.1.1.0
   NADPH + H+ + 7-methyl-3-oxo-octanoyl-ACP ⇌ NADP + 7-methyl-3-hydroxy-octanoyl-ACP  (cytosol)
   Genes: bin19.fa_assembly.RAST.CDS.814 and bin19.fa_assembly.RAST.CDS.814_mRNA and bin19.fa_assembly.RAST.CDS.505_mRNA and bin19.fa_assembly.RAST.CDS.1907_mRNA and bin19.fa_assembly.RAST.CDS.2922_mRNA and bin19.fa_assembly.RAST.CDS.2068 and bin19.fa_assembly.RAST.CDS.2184_mRNA and bin19.fa_assembly.RAST.CDS.1907 and bin19.fa_assembly.RAST.CDS.505 and bin19.fa_assembly.RAST.CDS.2068_mRNA and bin19.fa_assembly.RAST.CDS.1662_mRNA and bin19.fa_assembly.RAST.CDS.2184 and bin19.fa_assembly.RAST.CDS.1662 and bin19.fa_assembly.RAST.CDS.2922

47. 7-methyl-3-hydroxy-octanoyl-ACP hydro-lyase (rxn05390_c0), EC 4.2.1.0
   7-methyl-3-hydroxy-octanoyl-ACP ⇌ H2O + 7-methyl-trans-oct-2-enoyl-ACP  (cytosol)
   Genes: bin19.fa_assembly.RAST.CDS.2891 and bin19.fa_assembly.RAST.CDS.2891_mRNA

48. aldehyde dehydrogenase (aminoacetaldehyde, NAD) (rxn05735_c0)
   H2O + NAD + Aminoacetaldehyde → NADH + Glycine + 2 H+  (cytosol)
   Genes: bin19.fa_assembly.RAST.CDS.1329 and bin19.fa_assembly.RAST.CDS.1329_mRNA and bin19.fa_assembly.RAST.CDS.2603_mRNA and bin19.fa_assembly.RAST.CDS.1328 and bin19.fa_assembly.RAST.CDS.1328_mRNA and bin19.fa_assembly.RAST.CDS.2114_mRNA and bin19.fa_assembly.RAST.CDS.2603 and bin19.fa_assembly.RAST.CDS.2114

49. aminopeptidase (rxn12643_c0), EC 3.4.13.18
   H2O + Ala-Leu → L-Alanine + L-Leucine  (cytosol)
   Genes: (bin19.fa_assembly.RAST.CDS.2147_mRNA and bin19.fa_assembly.RAST.CDS.1393_mRNA and bin19.fa_assembly.RAST.CDS.2147 and bin19.fa_assembly.RAST.CDS.1393) or (bin19.fa_assembly.RAST.CDS.988_mRNA and bin19.fa_assembly.RAST.CDS.988) or bin19.fa_assembly.RAST.CDS.1633 or bin19.fa_assembly.RAST.CDS.1633

50. FACOAL170(anteiso) (rxn05251_c0), EC 6.2.1.3
   ATP + CoA + fa12 → PPi + AMP + fa12coa  (cytosol)
   Genes: bin19.fa_assembly.RAST.CDS.990 and bin19.fa_assembly.RAST.CDS.2504_mRNA and bin19.fa_assembly.RAST.CDS.990_mRNA and bin19.fa_assembly.RAST.CDS.2773_mRNA and bin19.fa_assembly.RAST.CDS.2471_mRNA and bin19.fa_assembly.RAST.CDS.2773 and bin19.fa_assembly.RAST.CDS.2471 and bin19.fa_assembly.RAST.CDS.2504

51. 14-methyl-3-oxo-pentadecanoyl-ACP:NADP+ oxidoreductase (rxn05430_c0), EC 1.1.1.0
   NADPH + H+ + 14-methyl-3-oxo-pentadecanoyl-ACP ⇌ NADP + 14-methyl-3-hydroxy-pentadecanoyl-ACP  (cytosol)
   Genes: bin19.fa_assembly.RAST.CDS.814 and bin19.fa_assembly.RAST.CDS.814_mRNA and bin19.fa_assembly.RAST.CDS.505_mRNA and bin19.fa_assembly.RAST.CDS.1907_mRNA and bin19.fa_assembly.RAST.CDS.2922_mRNA and bin19.fa_assembly.RAST.CDS.2068 and bin19.fa_assembly.RAST.CDS.2184_mRNA and bin19.fa_assembly.RAST.CDS.1907 and bin19.fa_assembly.RAST.CDS.505 and bin19.fa_assembly.RAST.CDS.2068_mRNA and bin19.fa_assembly.RAST.CDS.1662_mRNA and bin19.fa_assembly.RAST.CDS.2184 and bin19.fa_assembly.RAST.CDS.1662 and bin19.fa_assembly.RAST.CDS.2922